One subsystem of Achromobacter xylosoxidans GCA_014490035.1 (cristalzucsd/Achromobacter_xylosoxidans), a genome-scale metabolic model of Achromobacter xylosoxidans: 157 reactions and 30 genes.
The model file names no subsystems; reactions are grouped by the subsystem or pathway that their identifiers have in BiGG, VMH, KEGG or MetaCyc, so a group may be only a fragment of its pathway.

1. Glycerophosphodiester phosphodiesterase (Glycerophosphocholine), EC 3.1.4.46, 3.1.4.2
   Sn-Glycero-3-phosphocholine + H2O → H+ + Glycerol 3-phosphate + Choline  (cytoplasm)
   Genes: G_QNP88799__46__1

2. Phosphatidylglycerol synthase (n-C18:0), EC 2.7.8.5
   Glycerol 3-phosphate + CDP-1,2-dioctadecanoylglycerol → H+ + CMP + Phosphatidylglycerophosphate (dioctadecanoyl, n-C18:0)  (cytoplasm)
   Genes: G_QNP88022__46__1

3. Phosphatidylglycerol phosphate phosphatase (n-C18:0), EC 3.1.3.27
   H2O + Phosphatidylglycerophosphate (dioctadecanoyl, n-C18:0) → Phosphate + Phosphatidylglycerol (dioctadecanoyl, n-C18:0)  (cytoplasm)
   Genes: G_QNP88940__46__1

4. Glycerol-3-phosphate acyltransferase (C14:1), EC 2.3.1.15
   Glycerol 3-phosphate + Cis-tetradec-7-enoyl-[acyl-carrier protein] (n-C14:1) → 1-tetradec-7-enoyl-sn-glycerol 3-phosphate + Acyl carrier protein  (cytoplasm)
   Genes: G_QNP84535__46__1

5. 1-tetradec-7-enoyl-sn-glycerol 3-phosphate O-acyltransferase (n-C14:1), EC 2.3.1.51
   Cis-tetradec-7-enoyl-[acyl-carrier protein] (n-C14:1) + 1-tetradec-7-enoyl-sn-glycerol 3-phosphate → 1,2-ditetradec-7-enoyl-sn-glycerol 3-phosphate + Acyl carrier protein  (cytoplasm)
   Genes: G_QNP86456__46__1 or G_QNP85083__46__1

6. CDP-diacylglycerol synthetase (n-C14:1), EC 2.7.7.41
   H+ + 1,2-ditetradec-7-enoyl-sn-glycerol 3-phosphate + CTP → CDP-1,2-ditetradec-7-enoylglycerol + Diphosphate  (cytoplasm)
   Genes: G_QNP83458__46__1

7. Phosphatidylglycerol synthase (n-C14:1)
   Glycerol 3-phosphate + CDP-1,2-ditetradec-7-enoylglycerol → Phosphatidylglycerophosphate (ditetradec-7-enoyl, n-C14:1) + H+ + CMP  (cytoplasm)
   Genes: G_QNP85771__46__1

8. Phosphatidylglycerol phosphate phosphatase (n-C14:1)
   Phosphatidylglycerophosphate (ditetradec-7-enoyl, n-C14:1) + H2O → Phosphate + Phosphatidylglycerol (ditetradec-7-enoyl, n-C14:1)  (cytoplasm)
   Genes: G_QNP88940__46__1

9. Phosphatidylserine syntase (n-C14:1)
   L-Serine + CDP-1,2-ditetradec-7-enoylglycerol → H+ + CMP + Phosphatidylserine (ditetradec-7-enoyl, n-C14:1)  (cytoplasm)
   Genes: G_QNP84837__46__1

10. Phosphatidylserine decarboxylase (n-C14:1)
   H+ + Phosphatidylserine (ditetradec-7-enoyl, n-C14:1) → Phosphatidylethanolamine (ditetradec-7-enoyl, n-C14:1) + CO2  (cytoplasm)
   Genes: G_QNP83076__46__1

11. Glycerol-3-phosphate acyltransferase (C18:1), EC 2.3.1.15
   Glycerol 3-phosphate + Cis-octadec-11-enoyl-[acyl-carrier protein] (n-C18:1) → 1-octadec-11-enoyl-sn-glycerol 3-phosphate + Acyl carrier protein  (cytoplasm)
   Genes: G_QNP84535__46__1

12. 1-octadec-7-enoyl-sn-glycerol 3-phosphate O-acyltransferase (n-C18:1), EC 2.3.1.51
   1-octadec-11-enoyl-sn-glycerol 3-phosphate + Cis-octadec-11-enoyl-[acyl-carrier protein] (n-C18:1) → 1,2-dioctadec-11-enoyl-sn-glycerol 3-phosphate + Acyl carrier protein  (cytoplasm)
   Genes: G_QNP86456__46__1 or G_QNP85083__46__1

13. CDP-diacylglycerol synthetase (n-C18:1), EC 2.7.7.41
   H+ + 1,2-dioctadec-11-enoyl-sn-glycerol 3-phosphate + CTP → Diphosphate + CDP-1,2-dioctadec-11-enoylglycerol  (cytoplasm)
   Genes: G_QNP83458__46__1

14. Phosphatidylglycerol synthase (n-C18:1), EC 2.7.8.5
   Glycerol 3-phosphate + CDP-1,2-dioctadec-11-enoylglycerol → H+ + CMP + Phosphatidylglycerophosphate (dioctadec-11-enoyl, n-C18:1)  (cytoplasm)
   Genes: G_QNP88022__46__1

15. Phosphatidylglycerol phosphate phosphatase (n-C18:1), EC 3.1.3.27
   H2O + Phosphatidylglycerophosphate (dioctadec-11-enoyl, n-C18:1) → Phosphate + Phosphatidylglycerol (dioctadec-11-enoyl, n-C18:1)  (cytoplasm)
   Genes: G_QNP88940__46__1

16. Cyclopropane fatty acid synthase (Phosphatidylglycerol, n-C18:0), EC 2.1.1.79
   2 S-Adenosyl-L-methionine + Phosphatidylglycerol (dioctadec-11-enoyl, n-C18:1) → 2 H+ + 2 S-Adenosyl-L-homocysteine + Cyclopropane phosphatidylglycerol (dioctadec-11,12-cyclo-anoyl, n-C18:0 cyclo)  (cytoplasm)
   Genes: G_QNP88429__46__1 or G_QNP87521__46__1

17. Phosphatidylserine syntase (n-C18:1), EC 2.7.8.8
   L-Serine + CDP-1,2-dioctadec-11-enoylglycerol → H+ + Phosphatidylserine (dioctadec-11-enoyl, n-C18:1) + CMP  (cytoplasm)
   Genes: G_QNP84837__46__1

18. Phosphatidylserine decarboxylase (n-C18:1), EC 4.1.1.65
   H+ + Phosphatidylserine (dioctadec-11-enoyl, n-C18:1) → Phosphatidylethanolamine (dioctadec-11-enoyl, n-C18:1) + CO2  (cytoplasm)
   Genes: G_QNP83076__46__1

19. Cyclopropane fatty acid synthase (Phosphatidylethanolamine, n-C18:0), EC 2.1.1.79
   2 S-Adenosyl-L-methionine + Phosphatidylethanolamine (dioctadec-11-enoyl, n-C18:1) → 2 H+ + 2 S-Adenosyl-L-homocysteine + Cyclopropane phosphatidylethanolamine (dioctadec-11,12-cyclo-anoyl, n-C18:0 cyclo)  (cytoplasm)
   Genes: G_QNP88429__46__1 or G_QNP87521__46__1

20. Glycerol-3-phosphate acyltransferase (C14:0), EC 2.3.1.15
   Glycerol 3-phosphate + Myristoyl-ACP (n-C14:0ACP) → 1-tetradecanoyl-sn-glycerol 3-phosphate + Acyl carrier protein  (cytoplasm)
   Genes: G_QNP84539__46__1

21. 1-tetradecanoyl-sn-glycerol 3-phosphate O-acyltransferase (n-C14:0), EC 2.3.1.51
   1-tetradecanoyl-sn-glycerol 3-phosphate + Myristoyl-ACP (n-C14:0ACP) → 1,2-ditetradecanoyl-sn-glycerol 3-phosphate + Acyl carrier protein  (cytoplasm)
   Genes: G_QNP86456__46__1 or G_QNP85083__46__1

22. CDP-diacylglycerol synthetase (n-C14:0), EC 2.7.7.41
   H+ + CTP + 1,2-ditetradecanoyl-sn-glycerol 3-phosphate → CDP-1,2-ditetradecanoylglycerol + Diphosphate  (cytoplasm)
   Genes: G_QNP83458__46__1

23. Phosphatidylglycerol synthase (n-C14:0)
   Glycerol 3-phosphate + CDP-1,2-ditetradecanoylglycerol → H+ + Phosphatidylglycerophosphate (ditetradecanoyl, n-C14:0) + CMP  (cytoplasm)
   Genes: G_QNP88022__46__1

24. Phosphatidylglycerol phosphate phosphatase (n-C14:0)
   Phosphatidylglycerophosphate (ditetradecanoyl, n-C14:0) + H2O → Phosphate + Phosphatidylglycerol (ditetradecanoyl, n-C14:0)  (cytoplasm)
   Genes: G_QNP88940__46__1

25. Glycerol-3-phosphate acyltransferase (C16:0), EC 2.3.1.15
   Glycerol 3-phosphate + Palmitoyl-ACP (n-C16:0ACP) → 1-hexadecanoyl-sn-glycerol 3-phosphate + Acyl carrier protein  (cytoplasm)
   Genes: G_QNP84535__46__1

26. 1-hexadecanoyl-sn-glycerol 3-phosphate O-acyltransferase (n-C16:0), EC 2.3.1.51
   1-hexadecanoyl-sn-glycerol 3-phosphate + Palmitoyl-ACP (n-C16:0ACP) → 1,2-dihexadecanoyl-sn-glycerol 3-phosphate + Acyl carrier protein  (cytoplasm)
   Genes: G_QNP86456__46__1 or G_QNP85083__46__1

27. CDP-diacylglycerol synthetase (n-C16:0), EC 2.7.7.41
   1,2-dihexadecanoyl-sn-glycerol 3-phosphate + H+ + CTP → Diphosphate + CDP-1,2-dihexadecanoylglycerol  (cytoplasm)
   Genes: G_QNP83458__46__1

28. Phosphatidylglycerol synthase (n-C16:0), EC 2.7.8.5
   Glycerol 3-phosphate + CDP-1,2-dihexadecanoylglycerol → H+ + Phosphatidylglycerophosphate (dihexadecanoyl, n-C16:0) + CMP  (cytoplasm)
   Genes: G_QNP88022__46__1

29. Phosphatidylglycerol phosphate phosphatase (n-C16:0), EC 3.1.3.27
   Phosphatidylglycerophosphate (dihexadecanoyl, n-C16:0) + H2O → Phosphate + Phosphatidylglycerol (dihexadecanoyl, n-C16:0)  (cytoplasm)
   Genes: G_QNP88940__46__1

30. Phosphatidylserine syntase (n-C16:0), EC 2.7.8.8
   L-Serine + CDP-1,2-dihexadecanoylglycerol → H+ + Phosphatidylserine (dihexadecanoyl, n-C16:0) + CMP  (cytoplasm)
   Genes: G_QNP84837__46__1

31. Phosphatidylserine decarboxylase (n-C16:0), EC 4.1.1.65
   H+ + Phosphatidylserine (dihexadecanoyl, n-C16:0) → Phosphatidylethanolamine (dihexadecanoyl, n-C16:0) + CO2  (cytoplasm)
   Genes: G_QNP83076__46__1

32. Glycerol-3-phosphate acyltransferase (C16:1), EC 2.3.1.15
   Glycerol 3-phosphate + Cis-hexadec-9-enoyl-[acyl-carrier protein] (n-C16:1) → 1-hexadec-9-enoyl-sn-glycerol 3-phosphate + Acyl carrier protein  (cytoplasm)
   Genes: G_QNP84535__46__1

33. 1-hexadec-7-enoyl-sn-glycerol 3-phosphate O-acyltransferase (n-C16:1), EC 2.3.1.51
   Cis-hexadec-9-enoyl-[acyl-carrier protein] (n-C16:1) + 1-hexadec-9-enoyl-sn-glycerol 3-phosphate → 1,2-dihexadec-9-enoyl-sn-glycerol 3-phosphate + Acyl carrier protein  (cytoplasm)
   Genes: G_QNP86456__46__1 or G_QNP85083__46__1

34. CDP-diacylglycerol synthetase (n-C16:1), EC 2.7.7.41
   H+ + CTP + 1,2-dihexadec-9-enoyl-sn-glycerol 3-phosphate → CDP-1,2-dihexadec-9-enoylglycerol + Diphosphate  (cytoplasm)
   Genes: G_QNP83458__46__1

35. Phosphatidylserine syntase (n-C16:1), EC 2.7.8.8
   CDP-1,2-dihexadec-9-enoylglycerol + L-Serine → H+ + Phosphatidylserine (dihexadec-9-enoyl, n-C16:1) + CMP  (cytoplasm)
   Genes: G_QNP84837__46__1

36. Phosphatidylserine decarboxylase (n-C16:1), EC 4.1.1.65
   H+ + Phosphatidylserine (dihexadec-9-enoyl, n-C16:1) → Phosphatidylethanolamine (dihexadec-9enoyl, n-C16:1) + CO2  (cytoplasm)
   Genes: G_QNP83076__46__1

37. Cyclopropane fatty acid synthase (Phosphatidylethanolamine, n-C16:0), EC 2.1.1.79
   2 S-Adenosyl-L-methionine + Phosphatidylethanolamine (dihexadec-9enoyl, n-C16:1) → 2 H+ + Cyclopropane phosphatidylethanolamine (dihexadec-9,10-cyclo-anoyl, n-C16:0 cyclo) + 2 S-Adenosyl-L-homocysteine  (cytoplasm)
   Genes: G_QNP88429__46__1 or G_QNP87521__46__1

38. Phosphatidylglycerol synthase (n-C16:1), EC 2.7.8.5
   CDP-1,2-dihexadec-9-enoylglycerol + Glycerol 3-phosphate → H+ + Phosphatidylglycerophosphate (dihexadec-9-enoyl, n-C16:1) + CMP  (cytoplasm)
   Genes: G_QNP88022__46__1

39. Phosphatidylglycerol phosphate phosphatase (n-C16:1), EC 3.1.3.27
   Phosphatidylglycerophosphate (dihexadec-9-enoyl, n-C16:1) + H2O → Phosphatidylglycerol (dihexadec-9-enoyl, n-C16:1) + Phosphate  (cytoplasm)
   Genes: G_QNP88940__46__1

40. Cyclopropane fatty acid synthase (Phosphatidylglycerol, n-C16:0), EC 2.1.1.79
   Phosphatidylglycerol (dihexadec-9-enoyl, n-C16:1) + 2 S-Adenosyl-L-methionine → 2 H+ + 2 S-Adenosyl-L-homocysteine + Cyclopropane phosphatidylglycerol (dihexadec-9,10-cyclo-anoyl, n-C16:0 cyclo)  (cytoplasm)
   Genes: G_QNP88429__46__1 or G_QNP87521__46__1

41. Glycerol-3-phosphate acyltransferase (C12:0), EC 2.3.1.15
   Glycerol 3-phosphate + Dodecanoyl-ACP (n-C12:0ACP) → 1-dodecanoyl-sn-glycerol 3-phosphate + Acyl carrier protein  (cytoplasm)
   Genes: G_QNP84535__46__1

42. 1-tetradecanoyl-sn-glycerol 3-phosphate O-acyltransferase (n-C12:0), EC 2.3.1.51
   Dodecanoyl-ACP (n-C12:0ACP) + 1-dodecanoyl-sn-glycerol 3-phosphate → 1,2-didodecanoyl-sn-glycerol 3-phosphate + Acyl carrier protein  (cytoplasm)
   Genes: G_QNP86456__46__1 or G_QNP85083__46__1

43. CDP-diacylglycerol synthetase (n-C12:0), EC 2.7.7.41
   H+ + CTP + 1,2-didodecanoyl-sn-glycerol 3-phosphate → CDP-1,2-didodecanoylglycerol + Diphosphate  (cytoplasm)
   Genes: G_QNP83458__46__1

44. Phosphatidylglycerol synthase (n-C12:0), EC 2.7.8.5
   CDP-1,2-didodecanoylglycerol + Glycerol 3-phosphate → H+ + CMP + Phosphatidylglycerophosphate (didodecanoyl, n-C12:0)  (cytoplasm)
   Genes: G_QNP88022__46__1

45. Phosphatidylglycerol phosphate phosphatase (n-C14:0), EC 3.1.3.27
   H2O + Phosphatidylglycerophosphate (didodecanoyl, n-C12:0) → Phosphate + Phosphatidylglycerol (didodecanoyl, n-C12:0)  (cytoplasm)
   Genes: G_QNP88940__46__1

46. Phosphatidylserine syntase (n-C12:0), EC 2.7.8.8
   CDP-1,2-didodecanoylglycerol + L-Serine → H+ + Phosphatidylserine (didodecanoyl, n-C12:0) + CMP  (cytoplasm)
   Genes: G_QNP84837__46__1

47. Phosphatidylserine decarboxylase (n-C12:0), EC 4.1.1.65
   H+ + Phosphatidylserine (didodecanoyl, n-C12:0) → Phosphatidylethanolamine (didodecanoyl, n-C12:0) + CO2  (cytoplasm)
   Genes: G_QNP83076__46__1

48. Acyl-phosphate:glycerol-3-phosphate acyltransferase (C12:0)
   Glycerol 3-phosphate + Dodecanoly-phosphate (n-C12:0) → H+ + Phosphate + 1-dodecanoyl-sn-glycerol 3-phosphate  (cytoplasm)
   Genes: G_QNP88787__46__1

49. Acyl-phosphate:glycerol-3-phosphate acyltransferase (C18:0)
   Glycerol 3-phosphate + Octadecanoyl-phosphate (n-C18:0) → H+ + Phosphate + 1-octadecanoyl-sn-glycerol 3-phosphate  (cytoplasm)
   Genes: G_QNP88787__46__1

50. 1-octadecanoyl-sn-glycerol 3-phosphate O-acyltransferase (n-C18:0), EC 2.3.1.51
   Octadecanoyl-ACP (n-C18:0ACP) + 1-octadecanoyl-sn-glycerol 3-phosphate → 1,2-dioctadecanoyl-sn-glycerol 3-phosphate + Acyl carrier protein  (cytoplasm)
   Genes: G_QNP86456__46__1 or G_QNP85083__46__1

51. CDP-diacylglycerol synthetase (n-C18:0), EC 2.7.7.41
   H+ + CTP + 1,2-dioctadecanoyl-sn-glycerol 3-phosphate → CDP-1,2-dioctadecanoylglycerol + Diphosphate  (cytoplasm)
   Genes: G_QNP83458__46__1

52. Phosphatidylserine syntase (n-C18:0), EC 2.7.8.8
   L-Serine + CDP-1,2-dioctadecanoylglycerol → H+ + Phosphatidylserine (dioctadecanoyl, n-C18:0) + CMP  (cytoplasm)
   Genes: G_QNP84837__46__1

53. Phosphatidylserine decarboxylase (n-C18:0), EC 4.1.1.65
   H+ + Phosphatidylserine (dioctadecanoyl, n-C18:0) → Phosphatidylethanolamine (dioctadecanoyl, n-C18:0) + CO2  (cytoplasm)
   Genes: G_QNP83076__46__1

54. Acyl-phosphate:glycerol-3-phosphate acyltransferase (C16:1)
   Glycerol 3-phosphate + Hexadecanoyl-phosphate (n-C16:1) → H+ + Phosphate + 1-hexadec-9-enoyl-sn-glycerol 3-phosphate  (cytoplasm)
   Genes: G_QNP88787__46__1

55. Acyl-phosphate:glycerol-3-phosphate acyltransferase (C16:0)
   Glycerol 3-phosphate + Hexadecanoyl-phosphate (n-C16:0) → H+ + 1-hexadecanoyl-sn-glycerol 3-phosphate + Phosphate  (cytoplasm)
   Genes: G_QNP88787__46__1

56. Acyl-phosphate:glycerol-3-phosphate acyltransferase (C18:1)
   Glycerol 3-phosphate + Octadecanoyl-phosphate (n-C18:1) → 1-octadec-11-enoyl-sn-glycerol 3-phosphate + H+ + Phosphate  (cytoplasm)
   Genes: G_QNP88787__46__1

57. Acyl-phosphate:glycerol-3-phosphate acyltransferase (C14:1)
   Glycerol 3-phosphate + Tetradecanoyl-phosphate (n-C14:1) → H+ + Phosphate + 1-tetradec-7-enoyl-sn-glycerol 3-phosphate  (cytoplasm)
   Genes: G_QNP88787__46__1

58. Acyl-phosphate:glycerol-3-phosphate acyltransferase (C14:0)
   Glycerol 3-phosphate + Tetradecanoyl-phosphate (n-C14:0) → H+ + Phosphate + 1-tetradecanoyl-sn-glycerol 3-phosphate  (cytoplasm)
   Genes: G_QNP88787__46__1

59. Glycerol-3-phosphate acyltransferase (C18:0), EC 2.3.1.15
   Glycerol 3-phosphate + Octadecanoyl-ACP (n-C18:0ACP) → 1-octadecanoyl-sn-glycerol 3-phosphate + Acyl carrier protein  (cytoplasm)
   Genes: G_QNP88787__46__1

60. Glycerophosphodiester phosphodiesterase (Glycerophosphoinositol), EC 3.1.4.44
   H2O + Sn-Glycero-3-phospho-1-inositol → H+ + Glycerol 3-phosphate + Myo-Inositol  (cytoplasm)
   Genes: G_QNP88799__46__1

61. Glycerophosphodiester phosphodiesterase (Glycerophosphocholine), EC 3.1.4.46, 3.1.4.2
   H2O + Sn-Glycero-3-phosphocholine → H+ + Choline + Glycerol 3-phosphate  (periplasm)
   Genes: G_QNP88799__46__1

62. Glycerophosphodiester phosphodiesterase (Glycerophosphoserine), EC 3.1.4.46
   H2O + Glycerophosphoserine → H+ + L-Serine + Glycerol 3-phosphate  (periplasm)
   Genes: G_QNP88799__46__1

63. Glycerophosphodiester phosphodiesterase (Glycerophosphoglycerol), EC 3.1.4.46
   Glycerophosphoglycerol + H2O → H+ + Glycerol 3-phosphate + Glycerol  (cytoplasm)
   Genes: G_QNP88799__46__1

64. Lysophospholipase L2 (2-acylglycerophosphoethanolamine, n-C18:0), EC 3.1.1.5
   H2O + 2-Acyl-sn-glycero-3-phosphoethanolamine (n-C18:0) → H+ + Octadecanoate (n-C18:0) + Sn-Glycero-3-phosphoethanolamine  (cytoplasm)
   Genes: G_QNP86373__46__1

65. Glycerophosphodiester phosphodiesterase (Glycerophosphoethanolamine), EC 3.1.4.46, 3.1.4.2
   Sn-Glycero-3-phosphoethanolamine + H2O → H+ + Glycerol 3-phosphate + Ethanolamine  (cytoplasm)
   Genes: G_QNP88799__46__1

66. 2-acyl-glycerophospho-glycerol acyltransferase (n-C18:0)
   Octadecanoate (n-C18:0) + 2-Acyl-sn-glycero-3-phosphoglycerol (n-C18:0) + ATP → Diphosphate + Phosphatidylglycerol (dioctadecanoyl, n-C18:0) + AMP  (cytoplasm)
   Genes: G_QNP85372__46__1

67. 2-acyl-glycerophospho-ethanolamine acyltransferase (n-C18:0), EC 2.3.1.40
   Octadecanoate (n-C18:0) + ATP + 2-Acyl-sn-glycero-3-phosphoethanolamine (n-C18:0) → Diphosphate + Phosphatidylethanolamine (dioctadecanoyl, n-C18:0) + AMP  (cytoplasm)
   Genes: G_QNP85155__46__1 or G_QNP87904__46__1 or G_QNP87995__46__1 or G_QNP88597__46__1 or G_QNP87289__46__1 or G_QNP85372__46__1

68. Phosphatidylglycerol phosphate phosphatase (periplasm, n-C14:0)
   H2O + Phosphatidylglycerophosphate (ditetradecanoyl, n-C14:0) → Phosphatidylglycerol (ditetradecanoyl, n-C14:0) + Phosphate  (periplasm)
   Genes: G_QNP88940__46__1

69. Cardiolipin synthase (periplasmic, n-C14:0)
   2 Phosphatidylglycerol (ditetradecanoyl, n-C14:0) ⇌ Cardiolipin (tetratetradecanoyl, n-C14:0) + Glycerol  (periplasm)
   Genes: G_QNP85769__46__1 or G_QNP87713__46__1

70. Cardiolipin synthase (periplasmic, n-C18:1)
   2 Phosphatidylglycerol (dioctadec-11-enoyl, n-C18:1) ⇌ Glycerol + Cardiolipin (tetraoctadec-11-enoyl, n-C18:1)  (periplasm)
   Genes: G_QNP87713__46__1

71. Cardiolipin synthase (periplasmic, n-C14:1)
   2 Phosphatidylglycerol (ditetradec-7-enoyl, n-C14:1) ⇌ Cardiolipin (tetratetradec-7-enoyl, n-C14:1) + Glycerol  (periplasm)
   Genes: G_QNP85769__46__1 or G_QNP87713__46__1

72. Cardiolipin synthase (periplasmic, n-C16:1)
   2 Phosphatidylglycerol (dihexadec-9-enoyl, n-C16:1) ⇌ Glycerol + Cardiolipin (tetrahexadec-9-enoyl, n-C16:1)  (periplasm)

73. Cardiolipin hydrolase (periplasm, n-C16:1)
   H2O + Cardiolipin (tetrahexadec-9-enoyl, n-C16:1) → H+ + 1,2-dihexadec-9-enoyl-sn-glycerol 3-phosphate + Phosphatidylglycerol (dihexadec-9-enoyl, n-C16:1)  (periplasm)

74. Cardiolipin synthase (periplasmic, n-C16:0)
   2 Phosphatidylglycerol (dihexadecanoyl, n-C16:0) ⇌ Glycerol + Cardiolipin (tetrahexadecanoyl, n-C16:0)  (periplasm)

75. Phosphatidylglycerol phosphate phosphatase (periplasm, n-C14:1)
   H2O + Phosphatidylglycerophosphate (ditetradec-7-enoyl, n-C14:1) → Phosphatidylglycerol (ditetradec-7-enoyl, n-C14:1) + Phosphate  (periplasm)
   Genes: G_QNP88940__46__1

76. Phospholipase A2 (phosphatidylglycerol, n-C14:1) (periplasm)
   H2O + Phosphatidylglycerol (ditetradec-7-enoyl, n-C14:1) → H+ + Tetradecenoate (n-C14:1) + 1-Acyl-sn-glycero-3-phosphoglycerol (n-C14:1)  (periplasm)
   Genes: G_QNP87605__46__1

77. Lysophospholipase L1 (2-acylglycerophosphoglycerol, n-C14:1) (periplasm)
   H2O + 1-Acyl-sn-glycero-3-phosphoglycerol (n-C14:1) → H+ + Tetradecenoate (n-C14:1) + Glycerophosphoglycerol  (periplasm)
   Genes: G_QNP88802__46__1

78. Glycerophosphodiester phosphodiesterase (Glycerophosphoglycerol), EC 3.1.4.46
   H2O + Glycerophosphoglycerol → H+ + Glycerol + Glycerol 3-phosphate  (periplasm)
   Genes: G_QNP88799__46__1

79. Phosphatidylglycerol phosphate phosphatase (periplasm, n-C16:0), EC 3.1.3.27
   H2O + Phosphatidylglycerophosphate (dihexadecanoyl, n-C16:0) → Phosphatidylglycerol (dihexadecanoyl, n-C16:0) + Phosphate  (periplasm)
   Genes: G_QNP88940__46__1

80. Phosphatidylglycerol phosphate phosphatase (periplasm, n-C18:0), EC 3.1.3.27
   H2O + Phosphatidylglycerophosphate (dioctadecanoyl, n-C18:0) → Phosphatidylglycerol (dioctadecanoyl, n-C18:0) + Phosphate  (periplasm)
   Genes: G_QNP88940__46__1

81. Lysophospholipase L2 (2-acylglycerophosphotidate, n-C14:1), EC 3.1.1.5
   2-tetradec-7-enoyl-sn-glycerol 3-phosphate + H2O → 2 H+ + Glycerol 3-phosphate + Tetradecenoate (n-C14:1)  (cytoplasm)
   Genes: G_QNP86373__46__1

82. 2-acyl-glycerophospho-ethanolamine acyltransferase (n-C14:1)
   ATP + Tetradecenoate (n-C14:1) + 2-Acyl-sn-glycero-3-phosphoethanolamine (n-C14:1) → Phosphatidylethanolamine (ditetradec-7-enoyl, n-C14:1) + Diphosphate + AMP  (cytoplasm)
   Genes: G_QNP85372__46__1

83. 2-acyl-glycerophospho-glycerol acyltransferase (n-C14:1)
   ATP + 2-Acyl-sn-glycero-3-phosphoglycerol (n-C14:1) + Tetradecenoate (n-C14:1) → Diphosphate + Phosphatidylglycerol (ditetradec-7-enoyl, n-C14:1) + AMP  (cytoplasm)
   Genes: G_QNP85155__46__1 or G_QNP87904__46__1 or G_QNP87995__46__1 or G_QNP88597__46__1 or G_QNP87289__46__1 or G_QNP85372__46__1

84. Glycerophosphodiester phosphodiesterase (Glycerophosphoserine), EC 3.1.4.46
   Glycerophosphoserine + H2O → H+ + Glycerol 3-phosphate + L-Serine  (cytoplasm)
   Genes: G_QNP88799__46__1

85. Phosphatidylserine decarboxylase (n-C14:0)
   H+ + Phosphatidylserine (ditetradecanoyl, n-C14:0) → Phosphatidylethanolamine (ditetradecanoyl, n-C14:0) + CO2  (cytoplasm)
   Genes: G_QNP83076__46__1

86. Lysophospholipase L1 (2-acylglycerophosphotidate, n-C14:1) (periplasm), EC 3.1.1.5
   H2O + 1-tetradec-7-enoyl-sn-glycerol 3-phosphate → H+ + Tetradecenoate (n-C14:1) + Glycerol 3-phosphate  (periplasm)
   Genes: G_QNP86373__46__1

87. Lysophospholipase L1 (2-acylglycerophosphotidate, n-C18:0) (periplasm), EC 3.1.1.5
   1-octadecanoyl-sn-glycerol 3-phosphate + H2O → H+ + Octadecanoate (n-C18:0) + Glycerol 3-phosphate  (periplasm)
   Genes: G_QNP86373__46__1

88. Phosphatidylglycerol phosphate phosphatase (periplasm, n-C14:0), EC 3.1.3.27
   H2O + Phosphatidylglycerophosphate (didodecanoyl, n-C12:0) → Phosphatidylglycerol (didodecanoyl, n-C12:0) + Phosphate  (periplasm)
   Genes: G_QNP88940__46__1

89. Phosphatidylglycerol phosphate phosphatase (periplasm, n-C18:1), EC 3.1.3.27
   H2O + Phosphatidylglycerophosphate (dioctadec-11-enoyl, n-C18:1) → Phosphatidylglycerol (dioctadec-11-enoyl, n-C18:1) + Phosphate  (periplasm)
   Genes: G_QNP88940__46__1

90. Lysophospholipase L2 (2-acylglycerophosphoethanolamine, n-C16:0), EC 3.1.1.5
   2-Acyl-sn-glycero-3-phosphoethanolamine (n-C16:0) + H2O → H+ + Sn-Glycero-3-phosphoethanolamine + Hexadecanoate (n-C16:0)  (cytoplasm)
   Genes: G_QNP86373__46__1

91. 2-acyl-glycerophospho-ethanolamine acyltransferase (n-C16:0), EC 2.3.1.40
   ATP + 2-Acyl-sn-glycero-3-phosphoethanolamine (n-C16:0) + Hexadecanoate (n-C16:0) → Diphosphate + Phosphatidylethanolamine (dihexadecanoyl, n-C16:0) + AMP  (cytoplasm)
   Genes: G_QNP85155__46__1 or G_QNP87904__46__1 or G_QNP87995__46__1 or G_QNP88597__46__1 or G_QNP87289__46__1 or G_QNP85372__46__1

92. 2-acyl-glycerophospho-glycerol acyltransferase (n-C16:0)
   ATP + 2-Acyl-sn-glycero-3-phosphoglycerol (n-C16:0) + Hexadecanoate (n-C16:0) → Diphosphate + Phosphatidylglycerol (dihexadecanoyl, n-C16:0) + AMP  (cytoplasm)
   Genes: G_QNP85372__46__1

93. Diacylglycerol kinase (n-C14:0)
   ATP + 1,2-Diacyl-sn-glycerol (ditetradecanoyl, n-C14:0) → H+ + ADP + 1,2-ditetradecanoyl-sn-glycerol 3-phosphate  (cytoplasm)
   Genes: G_QNP86848__46__1

94. Diacylglycerol kinase (n-C16:0), EC 2.7.1.107
   ATP + 1,2-Diacyl-sn-glycerol (dihexadecanoyl, n-C16:0) → 1,2-dihexadecanoyl-sn-glycerol 3-phosphate + H+ + ADP  (cytoplasm)
   Genes: G_QNP86848__46__1

95. Diacylglycerol kinase (n-C14:1)
   ATP + 1,2-Diacyl-sn-glycerol (ditetradec-7-enoyl, n-C14:1) → H+ + 1,2-ditetradec-7-enoyl-sn-glycerol 3-phosphate + ADP  (cytoplasm)
   Genes: G_QNP86848__46__1

96. Diacylglycerol kinase (n-C16:1)
   ATP + 1,2-Diacyl-sn-glycerol (dihexadec-9-enoyl, n-C16:1) → H+ + ADP + 1,2-dihexadec-9-enoyl-sn-glycerol 3-phosphate  (cytoplasm)
   Genes: G_QNP86848__46__1

97. Phosphatidylglycerol phosphate phosphatase (periplasm, n-C16:1), EC 3.1.3.27
   H2O + Phosphatidylglycerophosphate (dihexadec-9-enoyl, n-C16:1) → Phosphatidylglycerol (dihexadec-9-enoyl, n-C16:1) + Phosphate  (periplasm)
   Genes: G_QNP88940__46__1

98. Diacylglycerol kinase (n-C18:0)
   ATP + 1,2-Diacyl-sn-glycerol (dioctadecanoyl, n-C18:0) → H+ + ADP + 1,2-dioctadecanoyl-sn-glycerol 3-phosphate  (cytoplasm)
   Genes: G_QNP86848__46__1

99. Diacylglycerol kinase (n-C18:1)
   ATP + 1,2-Diacyl-sn-glycerol (dioctadec-11-enoyl, n-C18:1) → H+ + 1,2-dioctadec-11-enoyl-sn-glycerol 3-phosphate + ADP  (cytoplasm)
   Genes: G_QNP86848__46__1

100. Lysophospholipase L1 (2-acylglycerophosphotidate, n-C12:0) (periplasm), EC 3.1.1.5
   1-dodecanoyl-sn-glycerol 3-phosphate + H2O → H+ + Dodecanoate (n-C12:0) + Glycerol 3-phosphate  (periplasm)
   Genes: G_QNP86373__46__1

101. Lysophospholipase L1 (2-acylglycerophosphotidate, n-C14:0) (periplasm), EC 3.1.1.5
   H2O + 1-tetradecanoyl-sn-glycerol 3-phosphate → H+ + Tetradecanoate (n-C14:0) + Glycerol 3-phosphate  (periplasm)
   Genes: G_QNP86373__46__1

102. Lysophospholipase L2 (2-acylglycerophosphotidate, n-C12:0), EC 3.1.1.5
   2-dodecanoyl-sn-glycerol 3-phosphate + H2O → 2 H+ + Glycerol 3-phosphate + Dodecanoate (n-C12:0)  (cytoplasm)
   Genes: G_QNP86373__46__1

103. 2-acyl-glycerophospho-ethanolamine acyltransferase (n-C12:0)
   2-Acyl-sn-glycero-3-phosphoethanolamine (n-C12:0) + ATP + Dodecanoate (n-C12:0) → Phosphatidylethanolamine (didodecanoyl, n-C12:0) + Diphosphate + AMP  (cytoplasm)
   Genes: G_QNP85155__46__1 or G_QNP87904__46__1 or G_QNP87995__46__1 or G_QNP88597__46__1 or G_QNP87289__46__1 or G_QNP85372__46__1

104. 2-acyl-glycerophospho-glycerol acyltransferase (n-C12:0)
   2-Acyl-sn-glycero-3-phosphoglycerol (n-C12:0) + ATP + Dodecanoate (n-C12:0) → Phosphatidylglycerol (didodecanoyl, n-C12:0) + Diphosphate + AMP  (cytoplasm)
   Genes: G_QNP85155__46__1 or G_QNP87904__46__1 or G_QNP87995__46__1 or G_QNP88597__46__1 or G_QNP87289__46__1 or G_QNP85372__46__1

105. Lysophospholipase L1 (2-acylglycerophosphotidate, n-C16:1) (periplasm)
   H2O + 1-hexadec-9-enoyl-sn-glycerol 3-phosphate → H+ + Glycerol 3-phosphate + Hexadecenoate (n-C16:1)  (periplasm)
   Genes: G_QNP86373__46__1

106. Lysophospholipase L1 (2-acylglycerophosphotidate, n-C16:0) (periplasm), EC 3.1.1.5
   H2O + 1-hexadecanoyl-sn-glycerol 3-phosphate → Hexadecanoate (n-C16:0) + H+ + Glycerol 3-phosphate  (periplasm)
   Genes: G_QNP86373__46__1

107. Lysophospholipase L2 (2-acylglycerophosphotidate, n-C14:0), EC 3.1.1.5
   2-tetradecanoyl-sn-glycerol 3-phosphate + H2O → 2 H+ + Glycerol 3-phosphate + Tetradecanoate (n-C14:0)  (cytoplasm)
   Genes: G_QNP86373__46__1

108. 2-acyl-glycerophospho-ethanolamine acyltransferase (n-C14:0)
   2-Acyl-sn-glycero-3-phosphoethanolamine (n-C14:0) + ATP + Tetradecanoate (n-C14:0) → Diphosphate + Phosphatidylethanolamine (ditetradecanoyl, n-C14:0) + AMP  (cytoplasm)
   Genes: G_QNP85155__46__1 or G_QNP87904__46__1 or G_QNP87995__46__1 or G_QNP88597__46__1 or G_QNP87289__46__1 or G_QNP85372__46__1

109. 2-acyl-glycerophospho-glycerol acyltransferase (n-C14:0)
   ATP + Tetradecanoate (n-C14:0) + 2-Acyl-sn-glycero-3-phosphoglycerol (n-C14:0) → Diphosphate + AMP + Phosphatidylglycerol (ditetradecanoyl, n-C14:0)  (cytoplasm)
   Genes: G_QNP85155__46__1 or G_QNP87904__46__1 or G_QNP87995__46__1 or G_QNP88597__46__1 or G_QNP87289__46__1 or G_QNP85372__46__1

110. Lysophospholipase L2 (2-acylglycerophosphotidate, n-C16:0), EC 3.1.1.5
   2-hexadecanoyl-sn-glycerol 3-phosphate + H2O → 2 H+ + Glycerol 3-phosphate + Hexadecanoate (n-C16:0)  (cytoplasm)
   Genes: G_QNP86373__46__1

111. Lysophospholipase L2 (2-acylglycerophosphotidate, n-C16:1)
   H2O + 2-hexadec-9-enoyl-sn-glycerol 3-phosphate → 2 H+ + Hexadecenoate (n-C16:1) + Glycerol 3-phosphate  (cytoplasm)
   Genes: G_QNP86373__46__1

112. 2-acyl-glycerophospho-ethanolamine acyltransferase (n-C16:1)
   Hexadecenoate (n-C16:1) + ATP + 2-Acyl-sn-glycero-3-phosphoethanolamine (n-C16:1) → Diphosphate + Phosphatidylethanolamine (dihexadec-9enoyl, n-C16:1) + AMP  (cytoplasm)
   Genes: G_QNP85372__46__1

113. 2-acyl-glycerophospho-glycerol acyltransferase (n-C16:1)
   Hexadecenoate (n-C16:1) + ATP + 2-Acyl-sn-glycero-3-phosphoglycerol (n-C16:1) → Phosphatidylglycerol (dihexadec-9-enoyl, n-C16:1) + Diphosphate + AMP  (cytoplasm)
   Genes: G_QNP85155__46__1 or G_QNP87904__46__1 or G_QNP87995__46__1 or G_QNP88597__46__1 or G_QNP87289__46__1 or G_QNP85372__46__1

114. Lysophospholipase L2 (2-acylglycerophosphotidate, n-C18:0), EC 3.1.1.5
   2-octadecanoyl-sn-glycerol 3-phosphate + H2O → 2 H+ + Glycerol 3-phosphate + Octadecanoate (n-C18:0)  (cytoplasm)
   Genes: G_QNP86373__46__1

115. Acyl-(acyl carrier protein):phosphate acyltransferase (C14:0)
   H+ + Phosphate + Myristoyl-ACP (n-C14:0ACP) → Tetradecanoyl-phosphate (n-C14:0) + Acyl carrier protein  (cytoplasm)
   Genes: G_QNP84535__46__1 and G_QNP84539__46__1

116. Acylphosphatase (C14:0)
   Tetradecanoyl-phosphate (n-C14:0) + H2O → 2 H+ + Phosphate + Tetradecanoate (n-C14:0)  (cytoplasm)
   Genes: G_QNP85966__46__1

117. Acyl-(acyl carrier protein):phosphate acyltransferase (C14:1)
   H+ + Cis-tetradec-7-enoyl-[acyl-carrier protein] (n-C14:1) + Phosphate → Tetradecanoyl-phosphate (n-C14:1) + Acyl carrier protein  (cytoplasm)
   Genes: G_QNP84535__46__1 and G_QNP84539__46__1

118. Acylphosphatase (C14:1)
   Tetradecanoyl-phosphate (n-C14:1) + H2O → 2 H+ + Phosphate + Tetradecenoate (n-C14:1)  (cytoplasm)
   Genes: G_QNP85966__46__1

119. Acyl-(acyl carrier protein):phosphate acyltransferase (C16:1)
   H+ + Cis-hexadec-9-enoyl-[acyl-carrier protein] (n-C16:1) + Phosphate → Hexadecanoyl-phosphate (n-C16:1) + Acyl carrier protein  (cytoplasm)
   Genes: G_QNP84539__46__1

120. Acylphosphatase (C16:1)
   Hexadecanoyl-phosphate (n-C16:1) + H2O → 2 H+ + Hexadecenoate (n-C16:1) + Phosphate  (cytoplasm)
   Genes: G_QNP85966__46__1

121. Acyl-(acyl carrier protein):phosphate acyltransferase (C18:0)
   H+ + Phosphate + Octadecanoyl-ACP (n-C18:0ACP) → Octadecanoyl-phosphate (n-C18:0) + Acyl carrier protein  (cytoplasm)
   Genes: G_QNP84539__46__1

122. Acylphosphatase (C18:0)
   H2O + Octadecanoyl-phosphate (n-C18:0) → 2 H+ + Octadecanoate (n-C18:0) + Phosphate  (cytoplasm)
   Genes: G_QNP85966__46__1

123. Acyl-(acyl carrier protein):phosphate acyltransferase (C12:0)
   H+ + Phosphate + Dodecanoyl-ACP (n-C12:0ACP) → Dodecanoly-phosphate (n-C12:0) + Acyl carrier protein  (cytoplasm)
   Genes: G_QNP84539__46__1 and G_QNP84535__46__1

124. Acylphosphatase (C12:0)
   Dodecanoly-phosphate (n-C12:0) + H2O → 2 H+ + Phosphate + Dodecanoate (n-C12:0)  (cytoplasm)
   Genes: G_QNP85966__46__1

125. Acyl-(acyl carrier protein):phosphate acyltransferase (C16:0)
   H+ + Phosphate + Palmitoyl-ACP (n-C16:0ACP) → Hexadecanoyl-phosphate (n-C16:0) + Acyl carrier protein  (cytoplasm)
   Genes: G_QNP84535__46__1 and G_QNP84539__46__1

126. Acylphosphatase (C16:0)
   Hexadecanoyl-phosphate (n-C16:0) + H2O → 2 H+ + Phosphate + Hexadecanoate (n-C16:0)  (cytoplasm)
   Genes: G_QNP85966__46__1

127. Acyl-(acyl carrier protein):phosphate acyltransferase (C18:1)
   H+ + Phosphate + Cis-octadec-11-enoyl-[acyl-carrier protein] (n-C18:1) → Octadecanoyl-phosphate (n-C18:1) + Acyl carrier protein  (cytoplasm)
   Genes: G_QNP84535__46__1 and G_QNP84539__46__1

128. Acylphosphatase (C18:1)
   H2O + Octadecanoyl-phosphate (n-C18:1) → 2 H+ + Octadecenoate (n-C18:1) + Phosphate  (cytoplasm)
   Genes: G_QNP85966__46__1

129. 2-acyl-glycerophospho-glycerol acyltransferase (n-C18:1)
   Octadecenoate (n-C18:1) + ATP + 2-Acyl-sn-glycero-3-phosphoglycerol (n-C18:1) → Diphosphate + Phosphatidylglycerol (dioctadec-11-enoyl, n-C18:1) + AMP  (cytoplasm)
   Genes: G_QNP85372__46__1

130. 2-acyl-glycerophospho-ethanolamine acyltransferase (n-C18:1)
   Octadecenoate (n-C18:1) + ATP + 2-Acyl-sn-glycero-3-phosphoethanolamine (n-C18:1) → Phosphatidylethanolamine (dioctadec-11-enoyl, n-C18:1) + Diphosphate + AMP  (cytoplasm)
   Genes: G_QNP85155__46__1 or G_QNP87904__46__1 or G_QNP87995__46__1 or G_QNP88597__46__1 or G_QNP87289__46__1 or G_QNP85372__46__1

131. Lysophospholipase L1 (2-acylglycerophosphotidate, n-C18:1) (periplasm)
   H2O + 1-octadec-11-enoyl-sn-glycerol 3-phosphate → Octadecenoate (n-C18:1) + H+ + Glycerol 3-phosphate  (periplasm)
   Genes: G_QNP88802__46__1

132. Lysophospholipase L1 (2-acylglycerophosphoglycerol, n-C14:0) (periplasm)
   H2O + 1-Acyl-sn-glycero-3-phosphoglycerol (n-C14:0) → H+ + Tetradecanoate (n-C14:0) + Glycerophosphoglycerol  (periplasm)
   Genes: G_QNP88802__46__1

133. Lysophospholipase L1 (2-acylglycerophosphoethanolamine, n-C16:1) (periplasm)
   H2O + 1-Acyl-sn-glycero-3-phosphoethanolamine (n-C16:1) → H+ + Sn-Glycero-3-phosphoethanolamine + Hexadecenoate (n-C16:1)  (periplasm)
   Genes: G_QNP88802__46__1

134. Glycerophosphodiester phosphodiesterase (Glycerophosphoethanolamine), EC 3.1.4.46, 3.1.4.2
   H2O + Sn-Glycero-3-phosphoethanolamine → H+ + Glycerol 3-phosphate + Ethanolamine  (periplasm)
   Genes: G_QNP88799__46__1

135. Lysophospholipase L1 (2-acylglycerophosphoethanolamine, n-C14:0) (periplasm)
   H2O + 1-Acyl-sn-glycero-3-phosphoethanolamine (n-C14:0) → H+ + Sn-Glycero-3-phosphoethanolamine + Tetradecanoate (n-C14:0)  (periplasm)
   Genes: G_QNP88802__46__1

136. Lysophospholipase L1 (2-acylglycerophosphoglycerol, n-C12:0) (periplasm)
   H2O + 1-Acyl-sn-glycero-3-phosphoglycerol (n-C12:0) → H+ + Glycerophosphoglycerol + Dodecanoate (n-C12:0)  (periplasm)
   Genes: G_QNP88802__46__1

137. Lysophospholipase L1 (2-acylglycerophosphoglycerol, n-C16:1) (periplasm)
   H2O + 1-Acyl-sn-glycero-3-phosphoglycerol (n-C16:1) → H+ + Glycerophosphoglycerol + Hexadecenoate (n-C16:1)  (periplasm)
   Genes: G_QNP88802__46__1

138. Lysophospholipase L1 (2-acylglycerophosphoglycerol, n-C16:0) (periplasm)
   H2O + 1-Acyl-sn-glycero-3-phosphoglycerol (n-C16:0) → Hexadecanoate (n-C16:0) + H+ + Glycerophosphoglycerol  (periplasm)
   Genes: G_QNP88802__46__1

139. Lysophospholipase L1 (2-acylglycerophosphoethanolamine, n-C18:1) (periplasm)
   H2O + 1-Acyl-sn-glycero-3-phosphoethanolamine (n-C18:1) → Octadecenoate (n-C18:1) + H+ + Sn-Glycero-3-phosphoethanolamine  (periplasm)
   Genes: G_QNP88802__46__1

140. Lysophospholipase L1 (2-acylglycerophosphoethanolamine, n-C18:0) (periplasm)
   H2O + 1-Acyl-sn-glycero-3-phosphoethanolamine (n-C18:0) → H+ + Sn-Glycero-3-phosphoethanolamine + Octadecanoate (n-C18:0)  (periplasm)
   Genes: G_QNP88802__46__1

141. Lysophospholipase L1 (2-acylglycerophosphoethanolamine, n-C16:0) (periplasm)
   H2O + 1-Acyl-sn-glycero-3-phosphoethanolamine (n-C16:0) → Hexadecanoate (n-C16:0) + H+ + Sn-Glycero-3-phosphoethanolamine  (periplasm)
   Genes: G_QNP88802__46__1

142. Lysophospholipase L1 (2-acylglycerophosphoethanolamine, n-C14:1) (periplasm)
   H2O + 1-Acyl-sn-glycero-3-phosphoethanolamine (n-C14:1) → H+ + Sn-Glycero-3-phosphoethanolamine + Tetradecenoate (n-C14:1)  (periplasm)
   Genes: G_QNP88802__46__1

143. Lysophospholipase L1 (2-acylglycerophosphoglycerol, n-C18:1) (periplasm)
   H2O + 1-Acyl-sn-glycero-3-phosphoglycerol (n-C18:1) → Octadecenoate (n-C18:1) + H+ + Glycerophosphoglycerol  (periplasm)
   Genes: G_QNP88802__46__1

144. Lysophospholipase L1 (2-acylglycerophosphoglycerol, n-C18:0) (periplasm)
   H2O + 1-Acyl-sn-glycero-3-phosphoglycerol (n-C18:0) → H+ + Octadecanoate (n-C18:0) + Glycerophosphoglycerol  (periplasm)
   Genes: G_QNP88802__46__1

145. Aldose reductase (acetol)
   H+ + NADH + Acetol cytosol → NAD+ + (R)-Propane-1,2-diol  (cytoplasm)
   Genes: G_QNP87471__46__1

146. Diacylglycerol kinase (n-C12:0)
   ATP + 1,2-Diacyl-sn-glycerol (didodecanoyl, n-C12:0) → H+ + ADP + 1,2-didodecanoyl-sn-glycerol 3-phosphate  (cytoplasm)
   Genes: G_QNP84635__46__1

147. Phospholipase A1 (phosphatidate, n-C18:0) (periplasm), EC 3.1.1.32
   H2O + 1,2-dioctadecanoyl-sn-glycerol 3-phosphate → Octadecanoate (n-C18:0) + 2-octadecanoyl-sn-glycerol 3-phosphate  (periplasm)
   Genes: G_QNP87605__46__1

148. Phospholipase A1 (phosphatidate, n-C16:0) (periplasm), EC 3.1.1.32
   H2O + 1,2-dihexadecanoyl-sn-glycerol 3-phosphate → Hexadecanoate (n-C16:0) + 2-hexadecanoyl-sn-glycerol 3-phosphate  (periplasm)
   Genes: G_QNP87605__46__1

149. Phospholipase A1 (phosphatidate, n-C14:1) (periplasm), EC 3.1.1.32
   H2O + 1,2-ditetradec-7-enoyl-sn-glycerol 3-phosphate → 2-tetradec-7-enoyl-sn-glycerol 3-phosphate + Tetradecenoate (n-C14:1)  (periplasm)
   Genes: G_QNP87605__46__1

150. Phospholipase A1 (phosphatidate, n-C14:0) (periplasm), EC 3.1.1.32
   H2O + 1,2-ditetradecanoyl-sn-glycerol 3-phosphate → 2-tetradecanoyl-sn-glycerol 3-phosphate + Tetradecanoate (n-C14:0)  (periplasm)
   Genes: G_QNP87605__46__1

151. Phospholipase A1 (phosphatidate, n-C12:0) (periplasm), EC 3.1.1.32
   H2O + 1,2-didodecanoyl-sn-glycerol 3-phosphate → Dodecanoate (n-C12:0) + 2-dodecanoyl-sn-glycerol 3-phosphate  (periplasm)
   Genes: G_QNP87605__46__1

152. Phospholipase A2 (phosphatidylethanolamine, n-C12:0) (periplasm)
   H2O + Phosphatidylethanolamine (didodecanoyl, n-C12:0) → H+ + 1-Acyl-sn-glycero-3-phosphoethanolamine (n-C12:0) + Dodecanoate (n-C12:0)  (periplasm)
   Genes: G_QNP87605__46__1

153. Lysophospholipase L1 (2-acylglycerophosphoethanolamine, n-C12:0) (periplasm)
   H2O + 1-Acyl-sn-glycero-3-phosphoethanolamine (n-C12:0) → H+ + Sn-Glycero-3-phosphoethanolamine + Dodecanoate (n-C12:0)  (periplasm)
   Genes: G_QNP88802__46__1

154. Phospholipase A1 (phosphatidylethanolamine, n-C18:0) (periplasm), EC 3.1.1.32
   H2O + Phosphatidylethanolamine (dioctadecanoyl, n-C18:0) → H+ + Octadecanoate (n-C18:0) + 2-Acyl-sn-glycero-3-phosphoethanolamine (n-C18:0)  (periplasm)
   Genes: G_QNP87605__46__1

155. Phospholipase A1 (phosphatidylethanolamine, n-C16:0) (periplasm), EC 3.1.1.32
   H2O + Phosphatidylethanolamine (dihexadecanoyl, n-C16:0) → Hexadecanoate (n-C16:0) + H+ + 2-Acyl-sn-glycero-3-phosphoethanolamine (n-C16:0)  (periplasm)
   Genes: G_QNP87605__46__1

156. Phospholipase A1 (phosphatidylethanolamine, n-C14:0) (periplasm)
   Phosphatidylethanolamine (ditetradecanoyl, n-C14:0) + H2O → 2-Acyl-sn-glycero-3-phosphoethanolamine (n-C14:0) + H+ + Tetradecanoate (n-C14:0)  (periplasm)
   Genes: G_QNP87605__46__1

157. Apolipoprotein N-acyltransferase (phosphatidylethanolamine, periplasm)
   Applipoprotein + Phosphatidylethanolamine (dihexadecanoyl, n-C16:0) → Lipoprotein + 2-Acyl-sn-glycero-3-phosphoethanolamine (n-C16:0)  (periplasm)
   Genes: G_QNP87177__46__1

Genes: G_QNP88799__46__1, G_QNP86373__46__1, G_QNP85155__46__1, G_QNP87904__46__1, G_QNP87995__46__1, G_QNP88597__46__1, G_QNP87289__46__1, G_QNP85372__46__1, G_QNP83458__46__1, G_QNP88022__46__1, G_QNP87713__46__1, G_QNP88429__46__1, G_QNP87521__46__1, G_QNP88940__46__1, G_QNP84535__46__1, G_QNP85771__46__1, G_QNP86456__46__1, G_QNP85083__46__1, G_QNP84837__46__1, G_QNP83076__46__1, G_QNP84539__46__1, G_QNP85769__46__1, G_QNP86848__46__1, G_QNP85966__46__1, G_QNP88787__46__1, G_QNP88802__46__1, G_QNP87471__46__1, G_QNP84635__46__1, G_QNP87605__46__1, G_QNP87177__46__1

Subsystem: Glycerophospholipid metabolism